Pantothenate and CoA biosynthesis in Lacticaseibacillus rhamnosus
Subsystem of Lactobacillus rhamnosus strain 4B15 (Tjmoutinho/Lactobacillus), a genome-scale metabolic model of Lacticaseibacillus rhamnosus. It holds 10 reactions and 6 genes.
The model file names no subsystems; reactions are grouped by the subsystem or pathway that their identifiers have in BiGG, VMH, KEGG or MetaCyc, so a group may be only a fragment of its pathway.

1. CoA:apo-[acyl-carrier-protein] pantetheinephosphotransferase (rxn06023_c), EC 2.7.8.-, 2.7.8.7
   CoA + apo-ACP <=> Adenosine 3-5-bisphosphate + ACP  (cytosol)
   Genes: 47715_._288_._peg_._2094

2. ATP:pantothenate 4'-phosphotransferase (rxn12510_c), EC 2.7.1.33
   ATP + PAN <=> ADP + H+ + 4-phosphopantothenate  (cytosol)
   Genes: 47715_._288_._peg_._2490 or 47715_._288_._peg_._2490

3. (R)-4'-Phosphopantothenate:L-cysteine ligase (rxn09177_c), EC 6.3.2.5
   CTP + L-Cysteine + 4-phosphopantothenate => PPi + CMP + 2 H+ + (R)-4'-Phosphopantothenoyl-L-cysteine  (cytosol)
   Genes: 47715_._288_._peg_._2805

4. ATP:pantothenate 4'-phosphotransferase (rxn03047_c), EC 2.7.1.33
   ATP + N-Pantothenoylcysteine <=> ADP + H+ + (R)-4'-Phosphopantothenoyl-L-cysteine  (cytosol)
   Genes: 47715_._288_._peg_._2490

5. N-[(R)-4'-Phosphopantothenoyl]-L-cysteine carboxy-lyase (rxn02341_c), EC 4.1.1.36
   H+ + (R)-4'-Phosphopantothenoyl-L-cysteine => CO2 + Phosphopantetheine  (cytosol)
   Genes: 47715_._288_._peg_._2805 and 47715_._288_._peg_._2805

6. ATP:pantetheine-4'-phosphate adenylyltransferase (rxn02175_c), EC 2.7.7.3
   ATP + Phosphopantetheine <=> PPi + Dephospho-CoA  (cytosol)
   Genes: 47715_._288_._peg_._49

7. ATP:dephospho-CoA 3'-phosphotransferase (rxn00100_c), EC 2.7.1.24
   ATP + Dephospho-CoA => ADP + CoA + H+  (cytosol)
   Genes: 47715_._288_._peg_._2717

8. ATP:pantothenate 4'-phosphotransferase (rxn02128_c), EC 2.7.1.33, 2.7.1.34
   ATP + Pantetheine <=> ADP + H+ + Phosphopantetheine  (cytosol)
   Genes: 47715_._288_._peg_._2490

9. (R)-4'-Phosphopantothenate:L-cysteine ligase (rxn12512_c), EC 6.3.2.5, 6.3.2.51
   ATP + L-Cysteine + 4-phosphopantothenate => PPi + AMP + 2 H+ + (R)-4'-Phosphopantothenoyl-L-cysteine  (cytosol)
   Genes: 47715_._288_._peg_._2805

10. 5,10-Methylenetetrahydrofolate:3-methyl-2-oxobutanoate hydroxymethyltransferase (rxn00912_c), EC 2.1.2.11
   H2O + 3-Methyl-2-oxobutanoate + 5-10-Methylenetetrahydrofolate <=> Tetrahydrofolate + 2-Dehydropantoate  (cytosol)
   Genes: 47715_._288_._peg_._2667

Genes: 47715_._288_._peg_._2805, 47715_._288_._peg_._2717, 47715_._288_._peg_._49, 47715_._288_._peg_._2094, 47715_._288_._peg_._2490, 47715_._288_._peg_._2667